Gut microbiome atlas model msp_0279: Reactions with no subsystem (part 1 of 3)
Organism: Cloacibacillus porcorum (metagenomic species pangenome msp_0279)
461 reactions.

reaction | equation | compartment | EC | gene rule | PMID
rxn00070: glutathione:NAD+ oxidoreductase | NADH + H+ + Oxidized glutathione -> NAD + 2 GSH | cytosol | 1.8.1.7 | - | -
rxn09521: g-glutamyltransferase | L-Alanine + GSH <-> Cys-Gly + 5-L-Glutamyl-L-alanine | cytosol | 2.3.2.2 | - | -
Biomass_Bacteria | 54.613 H2O + 59.98 ATP + 0.001787 NAD + 4.5e-05 NADH + 0.000335 NADPH + 0.000112 NADP + 0.000168 CoA + 0.01128 NH3 + 0.000223 FAD + 0.000223 Pyridoxal phosphate + 0.000223 S-Adenosyl-L-methionine + 0.000279 Acetyl-CoA + 0.2557 L-Glutamate + 0.000223 Heme + 0.003008 Mn2+ + 0.5953 Glycine + 0.003008 Zn2+ + 0.4991 L-Alanine + 0.2091 GTP + 0.3334 L-Lysine + 0.2342 L-Aspartate + 0.000223 GSH + 0.00376 Sulfate + 0.2874 L-Arginine + 0.1298 CTP + 0.2557 L-Glutamine + 0.2097 L-Serine + 0.000223 TPP + 0.003008 Cu2+ + 0.1493 L-Methionine + 0.1401 UTP + 0.004512 Ca2+ + 0.05523 L-Tryptophan + 0.18 L-Phenylalanine + 0.134 L-Tyrosine + 3.1e-05 Malonyl-CoA + 9.8e-05 Succinyl-CoA + 0.08899 L-Cysteine + 0.000223 Tetrahydrofolate + 0.004512 Cl- + 0.4378 L-Leucine + 0.02481 dATP + 0.03327 Putrescine + 0.0921 L-Histidine + 0.000223 5-10-Methylenetetrahydrofolate + 0.2148 L-Proline + 0.2342 L-Asparagine + 0.003008 Co2+ + 0.4119 L-Valine + 0.2465 L-Threonine + 0.000223 10-Formyltetrahydrofolate + 0.000223 Chorismate + 0.000223 Riboflavin + 0.02561 dGTP + 0.007519 Mg + 0.006744 Spermidine + 0.2823 L-Isoleucine + 0.000223 5-Methyltetrahydrofolate + 0.02561 dCTP + 0.02481 TTP + 0.000223 Siroheme + 5.5e-05 Bactoprenyl diphosphate + 0.006767 Fe2+ + 0.006767 fe3 + 0.001345 two linked disacharide tripeptide murein units (uncrosslinked, middle of chain) + 0.000605 two disacharide linked murein units, tripeptide crosslinked tetrapeptide (A2pm->D-ala) (middle of chain) + 0.005381 two linked disacharide tetrapeptide murein units (uncrosslinked, middle of chain) + 0.005448 two disacharide linked murein units, tetrapeptide corsslinked tetrapeptide (A2pm->D-ala) (middle of chain) + 0.000673 three disacharide linked murein units (tetrapeptide crosslinked tetrapeptide (A2pm->D-ala) & tetrapeptide corsslinked tetrapeptide (A2pm->D-ala)) (middle of chain) -> 59.81 ADP + 58.8062 Phosphate + 0.7498 PPi + 59.81 H+ + Biomass | cytosol | - | - | -
rxn00106: Triphosphate phosphohydrolase | Phosphate + PPi -> H2O + Triphosphate | cytosol | 3.6.1.25, 3.6.1.1 | - | -
rxn00104: ATP:polyphosphate phosphotransferase | ADP + H+ + Triphosphate -> ATP + PPi | cytosol | 2.7.4.1 | - | -
rxn10052: adenylate kinase (Inorganic triphosphate) | AMP + H+ + Triphosphate <-> ADP + PPi | cytosol | 2.7.4.3 | - | -
rxn00142: S-Adenosyl-L-homocysteine aminohydrolase | NH3 + S-Inosyl-L-homocysteine -> H2O + S-Adenosyl-homocysteine + H+ | cytosol | 3.5.4.28 | - | -
rxn02776: S-Adenosyl-L-methionine:uroporphyrin-III C-methyltransferase | 2 S-Adenosyl-L-methionine + 2 H+ + Uroporphyrin III <-> 2 S-Adenosyl-homocysteine + Sirohydrochlorin | cytosol | 2.1.1.107 | - | -
rxn04046: S-adenosyl-L-methionine:cobalt-factor-II C20-methyltransferase | S-Adenosyl-L-methionine + Cobalt-precorrin 2 <-> S-Adenosyl-homocysteine + H+ + Cobalt-precorrin 3 | cytosol | 2.1.1.151 | - | -
rxn09557: uroporphyrinogen methyltransferase | 2 S-Adenosyl-L-methionine + UroporphyrinogenIII <-> 2 S-Adenosyl-homocysteine + 4 H+ + Sirohydrochlorin | cytosol | 2.1.1.107 | - | -
rxn12221: sirohydrochlorin ferrochelatase | Fe2+ + Sirohydrochlorin <-> 2 H+ + Siroheme | cytosol | - | - | -
rxn00144: 2,3-Diaminopropionate ammonia-lyase | H2O + H+ + 2,3-Diaminopropionate -> 2 NH3 + Pyruvate | cytosol | 4.3.1.15 | - | -
rxn00950: Cystathionine L-homocysteine-lyase (deaminating) | H2O + Cystathionine <-> NH3 + Pyruvate + Homocysteine | cytosol | 4.4.1.8 | - | -
rxn02185: 2-Acetolactate pyruvate-lyase (carboxylating) | TPP + ALCTT <-> Pyruvate + 2-Hydroxyethyl-ThPP | cytosol | 2.2.1.6 | - | -
rxn05938 | CoA + Pyruvate + Oxidizedferredoxin -> CO2 + Acetyl-CoA + H+ + Reducedferredoxin | cytosol | 1.2.7.1 | - | -
rxn00972: Acetyl-CoA:citrate CoA-transferase | Acetyl-CoA + Citrate <-> Acetate + (3S)-Citryl-CoA | cytosol | 2.8.3.10 | - | -
rxn02740: (E)-Glutaconate CoA-transferase | Acetyl-CoA + Glutaconic acid <-> Acetate + Glutaconyl-1-CoA | cytosol | 2.8.3.12 | - | -
rxn05833: Acyl-CoA:acetate CoA-transferase | Acetate + Acyl-CoA <-> Acetyl-CoA + Alkanate | cytosol | 2.8.3.8 | - | -
rxn01133: Acetyl-CoA:maltose O-acetyltransferase | Acetyl-CoA + Maltose -> CoA + Acetyl-maltose | cytosol | 2.3.1.79 | - | -
rxn01379: Acetyl-CoA:kanamycin-B N6'-acetyltransferase | Acetyl-CoA + Bekanamycin -> CoA + H+ + N6'-Acetylkanamycin-B | cytosol | 2.3.1.82 | - | -
rxn08607: D-glucose O-acetyltransferase | Acetyl-CoA + D-Glucose -> CoA + 6-Acetyl-D-glucose | cytosol | 2.3.1.79 | - | -
rxn08733: Acetyl-CoA:hexanoate-CoA transferase | Acetyl-CoA + Hexanoate <-> Acetate + Hexanoyl-CoA | cytosol | 2.8.3.8 | - | -
rxn06694: Acetate:citrate-(pro-3S)-lyase(thiol-form) ligase (AMP-forming) | ATP + Acetate + H+ + Citrate (pro-3S)-lyase (thiol form) <-> PPi + AMP + Citrate (pro-3S)-lyase (acetyl form) | cytosol | 6.2.1.22 | - | -
rxn11984: Acetyl-CoA:histone acetyltransferase | Acetyl-CoA + Histone-L-lysine -> CoA + Acetylhistone | cytosol | 2.3.1.48 | - | -
rxn12676: Enoyl-CoA hydratase/aldolase | H2O + 4-Coumaroyl-CoA <-> Acetyl-CoA + p-Hydroxybenzaldehyde | cytosol | - | - | -
rxn13207: 4-hydroxybenzoyl-CoA formation | H2O + NAD + CoA + 4-Coumaroyl-CoA <-> NADH + Acetyl-CoA + H+ + 4-hydroxybenoyl-CoA | cytosol | - | - | -
rxn13208: 4-hydroxybenzoate formation | H2O + 4-hydroxybenoyl-CoA <-> CoA + H+ + 4-Hydroxybenzoate | cytosol | - | - | -
rxn12239: 4-hydroxy-benzyl-alcohol dehydrogenase | NAD + 4-Hydroxy-benzylalcohol <-> NADH + H+ + p-Hydroxybenzaldehyde | cytosol | - | - | -
rxn05937: Ferredoxin:NADP+ oxidoreductase | NADP + H+ + Reducedferredoxin <-> NADPH + Oxidizedferredoxin | cytosol | 1.18.1.2 | - | -
rxn05759: Reduced ferredoxin:H+ oxidoreductase | 2 Oxidizedferredoxin + H2 -> 2 H+ + 2 Reducedferredoxin | cytosol | 1.12.7.2 | - | -
rxn05939: 2-oxoglutarate synthase (rev) | CO2 + H+ + Succinyl-CoA + Reducedferredoxin <-> CoA + 2-Oxoglutarate + Oxidizedferredoxin | cytosol | 1.2.7.3 | - | -
rxn02339: 4-Hydroxy-L-glutamate:2-oxoglutarate aminotransferase | 2-Oxoglutarate + 4-Hydroxy-L-glutamate <-> L-Glutamate + 4-Hydroxy-2-oxoglutarate | cytosol | 2.6.1.23, 2.6.1.1 | - | -
rxn01210: 10-Formyltetrahydrofolate:L-glutamate ligase (ADP-forming) | ATP + L-Glutamate + 10-Formyltetrahydrofolate -> ADP + Phosphate + H+ + 10-Formyl-THF-L-glutamate | cytosol | 6.3.2.12, 6.3.2.17 | - | -
rxn06882: 10-Formyltetrahydrofolyl L-glutamate:L-glutamate gamma-ligase | ATP + L-Glutamate + 10-Formyl-THF-L-glutamate -> ADP + Phosphate + H+ + 10-Formyl-THF-polyglutamate | cytosol | 6.3.2.17 | - | -
rxn02792: (5-Glutamyl)-peptide:amino-acid 5-glutamyltransferase | L-Glutamate + H+ + L-3-Cyanoalanine -> H2O + CO2 + gamma-Glutamyl-3-aminopropiononitrile | cytosol | 2.3.2.2 | - | -
rxn06528: (5-Glutamyl)-peptide:amino-acid 5-glutamyltransferase | H2O + R-S-Glutathione <-> L-Glutamate + R-S-Alanylglycine | cytosol | 2.3.2.2 | - | -
rxn10535: glutamate synthase (F420) | 2-Oxoglutarate + L-Glutamine + coenzyme ferredoxin 420-2 (reduced) <-> 2 L-Glutamate + coenzyme ferredoxin 420-2 (oxidized) | cytosol | - | - | -
rxn11943: D-Lysine:2-oxoglutarate aminotransferase | 2-Oxoglutarate + D-Lysine <-> L-Glutamate + 2-Oxo-6-aminocaproate | cytosol | 2.6.1.21 | - | -
rxn12744: D-Lysine:pyruvate aminotransferase | Pyruvate + D-Lysine <-> D-Alanine + 2-Oxo-6-aminocaproate | cytosol | - | - | -
rxn08889: murein crosslinking transpeptidase 1A:(A2pm->D-ala) (periplasm) | three linked disacharide pentapeptide murein units (uncrosslinked, middle of chain) <-> 2 D-Alanine + three disacharide linked murein units (pentapeptide crosslinked tetrapeptide (A2pm->D-ala) tetrapeptide corsslinked tetrapeptide (A2pm->D-ala)) (middle of chain) | cytosol | - | - | -
rxn08890: murein D,D-carboxypeptidase (murein5px4p) (periplasm) | H2O + two disacharide linked murein units, pentapeptide crosslinked tetrapeptide (A2pm->D-ala) (middle of chain) <-> D-Alanine + two disacharide linked murein units, tetrapeptide corsslinked tetrapeptide (A2pm->D-ala) (middle of chain) | cytosol | 3.4.16.4 | - | -
rxn08891: murein D,D-carboxypeptidase (murein5px4px4p) (periplasm) | H2O + three disacharide linked murein units (pentapeptide crosslinked tetrapeptide (A2pm->D-ala) tetrapeptide corsslinked tetrapeptide (A2pm->D-ala)) (middle of chain) <-> D-Alanine + three disacharide linked murein units (tetrapeptide crosslinked tetrapeptide (A2pm->D-ala) & tetrapeptide corsslinked tetrapeptide (A2pm->D-ala)) (middle of chain) | cytosol | 3.4.16.4 | - | -
rxn08892: murein D,D-carboxypeptidase (murein5p5p) (periplasm) | H2O + two linked disacharide pentapeptide murein units (uncrosslinked, middle of chain) <-> D-Alanine + two linked disacharide pentapeptide and tetrapeptide murein units (uncrosslinked, middle of chain) | cytosol | 3.4.16.4 | - | -
rxn08893: murein D,D-carboxypeptidase (murein5p4p) (periplasm) | H2O + two linked disacharide pentapeptide and tetrapeptide murein units (uncrosslinked, middle of chain) <-> D-Alanine + two linked disacharide tetrapeptide murein units (uncrosslinked, middle of chain) | cytosol | 3.4.16.4 | - | -
rxn08894: murein D,D-carboxypeptidase (murein5p3p) (periplasm) | H2O + two linked disacharide pentapeptide and tripeptide murein units (uncrosslinked, middle of chain) <-> D-Alanine + two linked disacharide tetrapeptide and tripeptide murein units (uncrosslinked, middle of chain) | cytosol | 3.4.16.4 | - | -
rxn08929: murein L,D-carboxypeptidase (murein4p3p) (periplasm) | H2O + two linked disacharide tetrapeptide and tripeptide murein units (uncrosslinked, middle of chain) <-> D-Alanine + two linked disacharide tripeptide murein units (uncrosslinked, middle of chain) | cytosol | 3.4.17.13 | - | -
rxn08896: murein D,D-endopeptidase (murein3px4p) (periplasm) | H2O + two disacharide linked murein units, tripeptide crosslinked tetrapeptide (A2pm->D-ala) (middle of chain) <-> two linked disacharide tetrapeptide and tripeptide murein units (uncrosslinked, middle of chain) | cytosol | - | - | -
rxn08897: murein D,D-endopeptidase (murein5px4p) (periplasm) | H2O + two disacharide linked murein units, pentapeptide crosslinked tetrapeptide (A2pm->D-ala) (middle of chain) <-> two linked disacharide pentapeptide and tetrapeptide murein units (uncrosslinked, middle of chain) | cytosol | - | - | -
rxn10565: isopentenyl diphosphate isomerase (type3) | NADPH + H+ + Isopentenyldiphosphate + coenzyme ferredoxin 420-2 (oxidized) <-> NADP + DMAPP + coenzyme ferredoxin 420-2 (reduced) | cytosol | - | - | -
rxn05794: Oxalosuccinate:NADP+ oxidoreductase (decarboxylating) | NADPH + CO2 + 2-Oxoglutarate -> NADP + 2 H+ + Oxalosuccinate | cytosol | 1.1.1.42 | - | -
rxn11732 | NADH + 2-Oxoglutarate + H+ -> NAD + 2-Hydroxyglutarate | cytosol | 1.1.1.95 | - | -
rxn05940: 2-oxobutanoate:ferredoxin 2-oxidoreductase (CoA-propionylating) | CoA + 2-Oxobutyrate + Oxidizedferredoxin <-> CO2 + H+ + Propionyl-CoA + Reducedferredoxin | cytosol | 1.2.7.1, 1.2.7.2 | - | -
rxn07193: 3-(indol-3-yl)pyruvate:ferredoxin oxidoreductase | CO2 + H+ + S-2-(Indol-3-yl)acetyl-CoA + Reducedferredoxin -> CoA + Indolepyruvate + Oxidizedferredoxin | cytosol | 1.2.7.8 | - | -
rxn10951: PDH2 | CoA + Pyruvate + FMN + H+ -> CO2 + Acetyl-CoA + FMNH2 | cytosol | 1.2.7.1 | - | -
rxn03533: cob(II)yrinic acid-a,c-diamide:FMN oxidoreductase | FMN + 2 H+ + 2 Cob(II)yrinate diamide <-> FMNH2 + 2 Cob(I)yrinate diamide | cytosol | 1.16.8.1 | - | -
rxn11007: TMDSf | 5-10-Methylenetetrahydrofolate + dUMP + FMNH2 <-> FMN + Tetrahydrofolate + dTMP | cytosol | 2.1.1.45 | - | -
rxn12707: 4-oxalcitromalate aldolase | 4-oxalcitromalate <-> Pyruvate + Oxaloacetate | cytosol | 4.1.3.17 | - | -
rxn90004 | Pyruvate + dCTP <-> Phosphoenolpyruvate + dCDP | cytosol | 2.7.1.40 | - | -
rxn00411: CTP:pyruvate O2-phosphotransferase | Phosphoenolpyruvate + CDP -> Pyruvate + CTP | cytosol | 2.7.1.40 | - | -
rxn90005 | Pyruvate + TTP <-> Phosphoenolpyruvate + dTDP | cytosol | 2.7.1.40 | - | -
rxn00460: UTP:pyruvate O2-phosphotransferase | UDP + Phosphoenolpyruvate -> Pyruvate + UTP | cytosol | 2.7.1.40 | - | -
rxn00556: UTP:D-fructose-6-phosphate 1-phosphotransferase | UTP + D-fructose-6-phosphate -> UDP + D-fructose-1,6-bisphosphate | cytosol | 2.7.1.11 | - | -
rxn01347: UTP:Sedoheptulose 7-phosphate 1-phosphotransferase | UTP + Sedoheptulose7-phosphate -> UDP + Sedoheptulose 1,7-bisphosphate | cytosol | 2.7.1.11 | - | -
rxn09238: ribonucleoside-triphosphate reductase (UTP) (flavodoxin) | UTP + flavodoxin (reduced) <-> H2O + dUTP + flavodoxin (oxidized) | cytosol | - | - | -
rxn08519: flavodoxin reductase (NADPH) | NADPH + H+ + flavodoxin (oxidized) <-> NADP + flavodoxin (reduced) | cytosol | 1.18.1.2 | - | -
rxn09235: ribonucleoside-triphosphate reductase (ATP) (flavodoxin) | ATP + flavodoxin (reduced) <-> H2O + dATP + flavodoxin (oxidized) | cytosol | - | - | -
rxn90003 | H+ + dATP + 3-Phosphoglycerate <-> dADP + 1,3-Bisphospho-D-glycerate | cytosol | 2.7.2.3 | - | -
rxn90002 | H+ + 3-Phosphoglycerate + dGTP <-> 1,3-Bisphospho-D-glycerate + dGDP | cytosol | 2.7.2.3 | - | -
rxn09237: ribonucleoside-triphosphate reductase (CTP) (flavodoxin) | CTP + flavodoxin (reduced) <-> H2O + dCTP + flavodoxin (oxidized) | cytosol | - | - | -
rxn09486: UDP-N-acetylglucosamine diphosphorylase | UTP + N-Acetyl-D-glucosamine1-phosphate <-> PPi + UDP-N-acetyl-D-galactosamine | cytosol | 2.7.7.23 | - | -
rxn09340: UDP-N-acetyl-D-galactosamine pyrophosphohydrolase (periplasm) | H2O + UDP-N-acetyl-D-galactosamine -> UMP + N-Acetyl-D-galactosamine 1-phosphate | cytosol | 3.6.1.45 | - | -
rxn03902: UDPMurAc(oyl-L-Ala-D-gamma-Glu-L-Lys-D-Ala-D-Ala):undecaprenyl- | Undecaprenylphosphate + UDP-N-acetylmuramoyl-L-alanyl-D-glutamyl-L-lysyl-D-alanyl-D-alanine <-> UMP + N-acetylmuramoyl-L-alanyl-D-glutamyl-L-lysyl-D-alanyl-D-alanine-diphosphoundecaprenol | cytosol | 2.7.8.13 | - | -
rxn03405: UDP-N-acetylglucosamine-N-acetylmuramyl-(pentapeptide)pyrophosphoryl-undecaprenol N-acetylglucosamine transferase | UDP-N-acetylglucosamine + N-acetylmuramoyl-L-alanyl-D-glutamyl-L-lysyl-D-alanyl-D-alanine-diphosphoundecaprenol <-> UDP + Undecaprenyl-diphospho-N-acetylmuramoyl-(N-acetylglucosamine)-L-alanyl-D-glutamyl-L-lysyl-D-alanyl-D-alanine | cytosol | 2.4.1.227 | - | -
rxn03406: Undecaprenyl-diphospho-N-acetylmuramoyl-(N-acetylglucosamine)- | ATP + NH3 + Undecaprenyl-diphospho-N-acetylmuramoyl-(N-acetylglucosamine)-L-alanyl-D-glutamyl-L-lysyl-D-alanyl-D-alanine -> ADP + Phosphate + H+ + Undecaprenyl-diphospho-N-acetylmuramoyl-(N-acetylglucosamine)-L-alanyl-D-glutaminyl-L-lysyl-D-alanyl-D-alanine | cytosol | 6.3.1.2 | - | -
rxn00517: ITP:pyruvate O2-phosphotransferase | Phosphoenolpyruvate + IDP -> Pyruvate + ITP | cytosol | 2.7.1.40 | - | -
rxn00557: ITP:D-fructose-6-phosphate 1-phosphotransferase | ITP + D-fructose-6-phosphate -> IDP + D-fructose-1,6-bisphosphate | cytosol | 2.7.1.11 | - | -
rxn08067: adentylate kinase (ITP) | AMP + ITP <-> ADP + IDP | cytosol | 2.7.4.3 | - | -
rxn01348: ITP:Sedoheptulose 7-phosphate 1-phosphotransferase | ITP + Sedoheptulose7-phosphate -> IDP + Sedoheptulose 1,7-bisphosphate | cytosol | 2.7.1.11 | - | -
rxn00554: CTP:D-fructose-6-phosphate 1-phosphotransferase | CTP + D-fructose-6-phosphate -> CDP + D-fructose-1,6-bisphosphate | cytosol | 2.7.1.11 | - | -
rxn01346: CTP:Sedoheptulose 7-phosphate 1-phosphotransferase | CTP + Sedoheptulose7-phosphate -> CDP + Sedoheptulose 1,7-bisphosphate | cytosol | 2.7.1.11 | - | -
rxn08306: CDP-diacylglycerol synthetase (n-C12:0) | CTP + 1,2-didodecanoyl-sn-glycerol 3-phosphate <-> PPi + CDP-1,2-didodecanoylglycerol | cytosol | 2.7.7.41 | - | -
rxn09108: Phosphatidylglycerol synthase (n-C12:0) | Glycerol-3-phosphate + CDP-1,2-didodecanoylglycerol <-> CMP + Phosphatidylglycerophosphate didodecanoyl | cytosol | 2.7.8.5 | - | -
rxn09101: phosphatidylglycerol phosphate phosphatase (n-C14:0) | H2O + Phosphatidylglycerophosphate didodecanoyl -> Phosphate + H+ + Phosphatidylglycerol didodecanoyl | cytosol | 3.1.3.27 | - | -
rxn09205: Phosphatidylserine syntase (n-C12:0) | L-Serine + CDP-1,2-didodecanoylglycerol -> CMP + H+ + phosphatidylserine didodecanoyl | cytosol | 2.7.8.8 | - | -
rxn09197: Phosphatidylserine decarboxylase (n-C12:0) | 2 H+ + phosphatidylserine didodecanoyl <-> CO2 + phosphatidylethanolamine didodecanoyl | cytosol | 4.1.1.65 | - | -
rxn08307: CDP-diacylglycerol synthetase (n-C14:0) | CTP + 1,2-ditetradecanoyl-sn-glycerol 3-phosphate <-> PPi + CDP-1,2-ditetradecanoylglycerol | cytosol | 2.7.7.41 | - | -
rxn09109: Phosphatidylglycerol synthase (n-C14:0) | Glycerol-3-phosphate + CDP-1,2-ditetradecanoylglycerol <-> CMP + Phosphatidylglycerophosphate ditetradecanoyl | cytosol | 2.7.8.5 | - | -
rxn09102: phosphatidylglycerol phosphate phosphatase (n-C14:0) | H2O + Phosphatidylglycerophosphate ditetradecanoyl -> Phosphate + H+ + Phosphatidylglycerol ditetradecanoyl | cytosol | 3.1.3.27 | - | -
rxn09206: Phosphatidylserine syntase (n-C14:0) | L-Serine + CDP-1,2-ditetradecanoylglycerol -> CMP + H+ + phosphatidylserine ditetradecanoyl | cytosol | 2.7.8.8 | - | -
rxn09198: Phosphatidylserine decarboxylase (n-C14:0) | 2 H+ + phosphatidylserine ditetradecanoyl <-> CO2 + phosphatidylethanolamine ditetradecanoyl | cytosol | 4.1.1.65 | - | -
rxn08308: CDP-diacylglycerol synthetase (n-C14:1) | CTP + 1,2-ditetradec-7-enoyl-sn-glycerol 3-phosphate <-> PPi + CDP-1,2-ditetradec-7-enoylglycerol | cytosol | 2.7.7.41 | - | -
rxn09110: Phosphatidylglycerol synthase (n-C14:1) | Glycerol-3-phosphate + CDP-1,2-ditetradec-7-enoylglycerol <-> CMP + Phosphatidylglycerophosphate ditetradec-7-enoyl | cytosol | 2.7.8.5 | - | -
rxn09103: phosphatidylglycerol phosphate phosphatase (n-C14:1) | H2O + Phosphatidylglycerophosphate ditetradec-7-enoyl -> Phosphate + H+ + Phosphatidylglycerol ditetradec-7-enoyl | cytosol | 3.1.3.27 | - | -
rxn09207: Phosphatidylserine syntase (n-C14:1) | L-Serine + CDP-1,2-ditetradec-7-enoylglycerol -> CMP + H+ + phosphatidylserine ditetradec-7-enoyl | cytosol | 2.7.8.8 | - | -
rxn09199: Phosphatidylserine decarboxylase (n-C14:1) | 2 H+ + phosphatidylserine ditetradec-7-enoyl <-> CO2 + phosphatidylethanolamine ditetradec-7-enoyl | cytosol | 4.1.1.65 | - | -
rxn08309: CDP-diacylglycerol synthetase (n-C16:0) | CTP + 1,2-dihexadecanoyl-sn-glycerol 3-phosphate <-> PPi + CDP-1,2-dihexadecanoylglycerol | cytosol | 2.7.7.41 | - | -
rxn09111: Phosphatidylglycerol synthase (n-C16:0) | Glycerol-3-phosphate + CDP-1,2-dihexadecanoylglycerol -> CMP + Phosphatidylglycerophosphate dihexadecanoyl | cytosol | 2.7.8.5 | - | -
rxn09104: phosphatidylglycerol phosphate phosphatase (n-C16:0) | H2O + Phosphatidylglycerophosphate dihexadecanoyl -> Phosphate + H+ + Phosphatidylglycerol dihexadecanoyl | cytosol | 3.1.3.27 | - | -
rxn09208: Phosphatidylserine syntase (n-C16:0) | L-Serine + CDP-1,2-dihexadecanoylglycerol -> CMP + H+ + phosphatidylserine dihexadecanoyl | cytosol | 2.7.8.8 | - | -
rxn09200: Phosphatidylserine decarboxylase (n-C16:0) | 2 H+ + phosphatidylserine dihexadecanoyl <-> CO2 + phosphatidylethanolamine dihexadecanoyl | cytosol | 4.1.1.65 | - | -
rxn08310: CDP-diacylglycerol synthetase (n-C16:1) | CTP + 1,2-dihexadec-9-enoyl-sn-glycerol 3-phosphate <-> PPi + CDP-1,2-dihexadec-9-enoylglycerol | cytosol | 2.7.7.41 | - | -
rxn09112: Phosphatidylglycerol synthase (n-C16:1) | Glycerol-3-phosphate + CDP-1,2-dihexadec-9-enoylglycerol <-> CMP + Phosphatidylglycerophosphate dihexadec-9-enoyl | cytosol | 2.7.8.5 | - | -
rxn09105: phosphatidylglycerol phosphate phosphatase (n-C16:1) | H2O + Phosphatidylglycerophosphate dihexadec-9-enoyl -> Phosphate + H+ + Phosphatidylglycerol dihexadec-9-enoyl | cytosol | 3.1.3.27 | - | -
rxn09209: Phosphatidylserine syntase (n-C16:1) | L-Serine + CDP-1,2-dihexadec-9-enoylglycerol -> CMP + H+ + phosphatidylserine dihexadec-9-enoyl | cytosol | 2.7.8.8 | - | -
rxn09201: Phosphatidylserine decarboxylase (n-C16:1) | 2 H+ + phosphatidylserine dihexadec-9-enoyl <-> CO2 + phosphatidylethanolamine dihexadec-9enoyl | cytosol | 4.1.1.65 | - | -
rxn08311: CDP-diacylglycerol synthetase (n-C18:0) | CTP + 1,2-dioctadecanoyl-sn-glycerol 3-phosphate <-> PPi + CDP-1,2-dioctadecanoylglycerol | cytosol | 2.7.7.41 | - | -
rxn09113: Phosphatidylglycerol synthase (n-C18:0) | Glycerol-3-phosphate + CDP-1,2-dioctadecanoylglycerol <-> CMP + Phosphatidylglycerophosphate dioctadecanoyl | cytosol | 2.7.8.5 | - | -
rxn09106: phosphatidylglycerol phosphate phosphatase (n-C18:0) | H2O + Phosphatidylglycerophosphate dioctadecanoyl -> Phosphate + H+ + Phosphatidylglycerol dioctadecanoyl | cytosol | 3.1.3.27 | - | -
rxn09210: Phosphatidylserine syntase (n-C18:0) | L-Serine + CDP-1,2-dioctadecanoylglycerol -> CMP + H+ + phosphatidylserine dioctadecanoyl | cytosol | 2.7.8.8 | - | -
rxn09202: Phosphatidylserine decarboxylase (n-C18:0) | 2 H+ + phosphatidylserine dioctadecanoyl <-> CO2 + phosphatidylethanolamine dioctadecanoyl | cytosol | 4.1.1.65 | - | -
rxn08312: CDP-diacylglycerol synthetase (n-C18:1) | CTP + 1,2-dioctadec-11-enoyl-sn-glycerol 3-phosphate <-> PPi + CDP-1,2-dioctadec-11-enoylglycerol | cytosol | 2.7.7.41 | - | -
rxn09114: Phosphatidylglycerol synthase (n-C18:1) | Glycerol-3-phosphate + CDP-1,2-dioctadec-11-enoylglycerol <-> CMP + Phosphatidylglycerophosphate dioctadec-11-enoyl | cytosol | 2.7.8.5 | - | -
rxn09107: phosphatidylglycerol phosphate phosphatase (n-C18:1) | H2O + Phosphatidylglycerophosphate dioctadec-11-enoyl -> Phosphate + H+ + Phosphatidylglycerol dioctadec-11-enoyl | cytosol | 3.1.3.27 | - | -
rxn09211: Phosphatidylserine syntase (n-C18:1) | L-Serine + CDP-1,2-dioctadec-11-enoylglycerol -> CMP + H+ + phosphatidylserine dioctadec-11-enoyl | cytosol | 2.7.8.8 | - | -
rxn09203: Phosphatidylserine decarboxylase (n-C18:1) | 2 H+ + phosphatidylserine dioctadec-11-enoyl <-> CO2 + phosphatidylethanolamine dioctadec-11-enoyl | cytosol | 4.1.1.65 | - | -
rxn10003: phosphopantothenate-cysteine ligase | CTP + L-Cysteine + 4-phosphopantothenate -> Phosphate + H+ + CDP + (R)-4'-Phosphopantothenoyl-L-cysteine | cytosol | 6.3.2.5 | - | -
rxn10220: isoheptadecanoyl-phosphatidate cytidylyltransferase | CTP + 1,2-diisoheptadecanoyl-sn-glycerol 3-phosphate <-> PPi + CDP-1,2-diisoheptadecanoylglycerol | cytosol | 2.7.7.41 | - | -
rxn10226: isoheptadecanoyl-CDPdiacylglycerol-serine O-phosphatidyltransferase | L-Serine + CDP-1,2-diisoheptadecanoylglycerol -> CMP + H+ + Diisoheptadecanoylphosphatidylserine | cytosol | 2.7.8.8 | - | -
rxn10259: isoheptadecanoyl-CDPdiacylglycerol:sn-glycerol-3-phosphate 3-phosphatidyltransferase | Glycerol-3-phosphate + CDP-1,2-diisoheptadecanoylglycerol -> CMP + Diisoheptadecanoylphosphatidylglycerophosphate | cytosol | 2.7.8.5 | - | -
rxn10265: isoheptadecanoyl-Phosphatidylglycerophosphate phosphohydrolase | H2O + Diisoheptadecanoylphosphatidylglycerophosphate -> Phosphate + H+ + Diisoheptadecanoylphosphatidylglycerol | cytosol | 3.1.3.27 | - | -
rxn10221: anteisoheptadecanoyl-phosphatidate cytidylyltransferase | CTP + 1,2-dianteisoheptadecanoyl-sn-glycerol 3-phosphate <-> PPi + CDP-1,2-dianteisoheptadecanoylglycerol | cytosol | 2.7.7.41 | - | -
rxn10227: anteisoheptadecanoyl-CDPdiacylglycerol-serine O-phosphatidyltransferase | L-Serine + CDP-1,2-dianteisoheptadecanoylglycerol -> CMP + H+ + Dianteisoheptadecanoylphosphatidylserine | cytosol | 2.7.8.8 | - | -
rxn10260: anteisoheptadecanoyl-CDPdiacylglycerol:sn-glycerol-3-phosphate 3-phosphatidyltransferase | Glycerol-3-phosphate + CDP-1,2-dianteisoheptadecanoylglycerol -> CMP + Dianteisoheptadecanoylphosphatidylglycerophosphate | cytosol | 2.7.8.5 | - | -
rxn10266: anteisoheptadecanoyl-Phosphatidylglycerophosphate phosphohydrolase | H2O + Dianteisoheptadecanoylphosphatidylglycerophosphate -> Phosphate + H+ + Dianteisoheptadecanoylphosphatidylglycerol | cytosol | 3.1.3.27 | - | -
rxn10222: isotetradecanoyl-phosphatidate cytidylyltransferase | CTP + 1,2-diisotetradecanoyl-sn-glycerol 3-phosphate <-> PPi + CDP-1,2-diisotetradecanoylglycerol | cytosol | 2.7.7.41 | - | -
rxn10228: isotetradecanoyl-CDPdiacylglycerol-serine O-phosphatidyltransferase | L-Serine + CDP-1,2-diisotetradecanoylglycerol -> CMP + H+ + Diisotetradecanoylphosphatidylserine | cytosol | 2.7.8.8 | - | -
rxn10261: isotetradecanoyl-CDPdiacylglycerol:sn-glycerol-3-phosphate 3-phosphatidyltransferase | Glycerol-3-phosphate + CDP-1,2-diisotetradecanoylglycerol -> CMP + Diisotetradecanoylphosphatidylglycerophosphate | cytosol | 2.7.8.5 | - | -
rxn10267: isotetradecanoyl-Phosphatidylglycerophosphate phosphohydrolase | H2O + Diisotetradecanoylphosphatidylglycerophosphate -> Phosphate + H+ + Diisotetradecanoylphosphatidylglycerol | cytosol | 3.1.3.27 | - | -
rxn10223: isopentadecanoyl-phosphatidate cytidylyltransferase | CTP + 1,2-diisopentadecanoyl-sn-glycerol 3-phosphate <-> PPi + CDP-1,2-diisopentadecanoylglycerol | cytosol | 2.7.7.41 | - | -
rxn10229: isopentadecanoyl-CDPdiacylglycerol-serine O-phosphatidyltransferase | L-Serine + CDP-1,2-diisopentadecanoylglycerol -> CMP + H+ + Diisopentadecanoylphosphatidylserine | cytosol | 2.7.8.8 | - | -
rxn10262: isopentadecanoyl-CDPdiacylglycerol:sn-glycerol-3-phosphate 3-phosphatidyltransferase | Glycerol-3-phosphate + CDP-1,2-diisopentadecanoylglycerol -> CMP + Diisopentadecanoylphosphatidylglycerophosphate | cytosol | 2.7.8.5 | - | -
rxn10268: isopentadecanoyl-Phosphatidylglycerophosphate phosphohydrolase | H2O + Diisopentadecanoylphosphatidylglycerophosphate -> Phosphate + H+ + Diisopentadecanoylphosphatidylglycerol | cytosol | 3.1.3.27 | - | -
rxn10224: anteisopentadecanoyl-phosphatidate cytidylyltransferase | CTP + 1,2-dianteisopentadecanoyl-sn-glycerol 3-phosphate <-> PPi + CDP-1,2-dianteisopentadecanoylglycerol | cytosol | 2.7.7.41 | - | -
rxn10230: anteisopentadecanoyl-CDPdiacylglycerol-serine O-phosphatidyltransferase | L-Serine + CDP-1,2-dianteisopentadecanoylglycerol -> CMP + H+ + Dianteisopentadecanoylphosphatidylserine | cytosol | 2.7.8.8 | - | -
rxn10263: anteisopentadecanoyl-CDPdiacylglycerol:sn-glycerol-3-phosphate 3-phosphatidyltransferase | Glycerol-3-phosphate + CDP-1,2-dianteisopentadecanoylglycerol -> CMP + Dianteisopentadecanoylphosphatidylglycerophosphate | cytosol | 2.7.8.5 | - | -
rxn10269: anteisopentadecanoyl-Phosphatidylglycerophosphate phosphohydrolase | H2O + Dianteisopentadecanoylphosphatidylglycerophosphate -> Phosphate + H+ + Dianteisopentadecanoylphosphatidylglycerol | cytosol | 3.1.3.27 | - | -
rxn10225: isohexadecanoyl-phosphatidate cytidylyltransferase | CTP + 1,2-diisohexadecanoyl-sn-glycerol 3-phosphate <-> PPi + CDP-1,2-diisohexadecanoylglycerol | cytosol | 2.7.7.41 | - | -
rxn10231: isohexadecanoyl-CDPdiacylglycerol-serine O-phosphatidyltransferase | L-Serine + CDP-1,2-diisohexadecanoylglycerol -> CMP + H+ + Diisohexadecanoylphosphatidylserine | cytosol | 2.7.8.8 | - | -
rxn10264: isohexadecanoyl-CDPdiacylglycerol:sn-glycerol-3-phosphate 3-phosphatidyltransferase | Glycerol-3-phosphate + CDP-1,2-diisohexadecanoylglycerol -> CMP + Diisohexadecanoylphosphatidylglycerophosphate | cytosol | 2.7.8.5 | - | -